iHsaEC21_clean (MSBIDynamics/HMPV-Host-VBOF): NAD Metabolism
Organism: an organism or community that the file does not name
6 reactions and 6 genes.
The model file names no subsystems; reactions are grouped by the subsystem or pathway that their identifiers have in BiGG, VMH, KEGG or MetaCyc, so a group may be only a fragment of its pathway.

1. Deaminido NAD diphosphatase, EC 3.6.1.22, 3.6.1.9
   Deamino-NAD+ + H2O → Nicotinate D-ribonucleotide + AMP + 2 H+  (CCO-CYTOSOL)
   Genes: ENPP3 or ENPP1 or ENPP2

2. 5'-nucleotidase, EC 3.1.3.5, 3.1.3.-
   H2O + Nicotinate D-ribonucleotide → beta-D-ribosylnicotinate + Phosphate  (CCO-CYTOSOL)
   Genes: NT5C2

3. Nicotinate D-ribonucleotide synthase (ATP), EC 2.7.1.173
   ATP + beta-D-ribosylnicotinate → ADP + H+ + Nicotinate D-ribonucleotide  (CCO-CYTOSOL)

4. NAD nucleosidase,extracellular, EC 3.5.1.-, 3.2.2.5, 3.2.2.6
   H2O + NAD+ → H+ + ADPribose + Nicotinamide  (CCO-EXTRACELLULAR)
   Genes: CD38

5. NADP nucleosidase,extracellular, EC 3.2.2.6
   NADP+ + H2O → ADPribose 2'-phosphate + H+ + Nicotinamide  (CCO-EXTRACELLULAR)
   Genes: CD38

6. purine-nucleoside phosphorylase, EC 2.4.2.1
   N-Ribosylnicotinamide + Phosphate ⇌ nicotinamide + alpha-D-Ribose 1-phosphate + H+  (CCO-CYTOSOL)
   Genes: PNP